Murein Recycling in an organism or community that the file does not name
Subsystem of SRR9206459.asm1 (Gibbons-Lab/2021_microbiome_course_data), a genome-scale metabolic model of an organism or community that the file does not name. It holds 17 reactions and 9 genes.
The model file names no subsystems; reactions are grouped by the subsystem or pathway that their identifiers have in BiGG, VMH, KEGG or MetaCyc, so a group may be only a fragment of its pathway.

1. L-alanyl-gamma-L-glutamate peptidase, EC 3.4.13.18
   L-alanine-L-glutamate + H2O → L-Alanine + L-Glutamate  (cytosol)
   Genes: k141_60_48

2. Murein D,D-endopeptidase (murein3px4p) (periplasm)
   H2O + Two disacharide linked murein units, tripeptide crosslinked tetrapeptide (A2pm->D-ala) (middle of chain) → Two linked disacharide tetrapeptide and tripeptide murein units (uncrosslinked, middle of chain)  (periplasm)
   Genes: k141_29_63

3. Murein lytic transglycosylase (murein4p3p) (periplasm)
   Two linked disacharide tetrapeptide and tripeptide murein units (uncrosslinked, middle of chain) → N-Acetyl-D-glucosamine(anhydrous)N-Acetylmuramyl-tripeptide + N-Acetyl-D-glucosamine(anhydrous)N-Acetylmuramyl-tetrapeptide  (periplasm)
   Genes: k141_48_84

4. N-Acetyl-D-glucosamine(anhydrous)N-Acetylmuramyl-tripeptide amidase (periplasm)
   N-Acetyl-D-glucosamine(anhydrous)N-Acetylmuramyl-tripeptide + H2O → L-alanine-D-glutamate-meso-2,6-diaminoheptanedioate + N-Acetyl-D-glucosamine(anhydrous)N-Acetylmuramic acid  (periplasm)
   Genes: k141_61_38

5. N-Acetyl-D-glucosamine(anhydrous)N-Acetylmuramyl-tetrapeptide amidase (periplasm)
   N-Acetyl-D-glucosamine(anhydrous)N-Acetylmuramyl-tetrapeptide + H2O → L-alanine-D-glutamate-meso-2,6-diaminoheptanedioate-D-alanine + N-Acetyl-D-glucosamine(anhydrous)N-Acetylmuramic acid  (periplasm)
   Genes: k141_61_38

6. Tetrapeptide (LalaDgluMdapDala) transport via ABC system (periplasm)
   L-alanine-D-glutamate-meso-2,6-diaminoheptanedioate-D-alanine [periplasm] + ATP [cytosol] + H2O [cytosol] → L-alanine-D-glutamate-meso-2,6-diaminoheptanedioate-D-alanine [cytosol] + ADP [cytosol] + H+ [cytosol] + Phosphate [cytosol]

7. Tetrapeptide L,D-carboxypeptidase
   L-alanine-D-glutamate-meso-2,6-diaminoheptanedioate-D-alanine + H2O → L-alanine-D-glutamate-meso-2,6-diaminoheptanedioate + D-Alanine  (cytosol)
   Genes: k141_40_112

8. UDP-N-acetylmuramate:L-alanyl-gamma-D-glutamyl-meso-diaminopimelate ligase
   L-alanine-D-glutamate-meso-2,6-diaminoheptanedioate + ATP + UDP-N-acetylmuramate → ADP + H+ + Phosphate + UDP-N-acetylmuramoyl-L-alanyl-D-gamma-glutamyl-meso-2,6-diaminopimelate  (cytosol)
   Genes: k141_50_279

9. UDP-N-acetylmuramate:L-alanyl-gamma-D-glutamyl-meso-diaminopimelate-D-alanine ligase
   L-alanine-D-glutamate-meso-2,6-diaminoheptanedioate-D-alanine + ATP + UDP-N-acetylmuramate → ADP + H+ + Phosphate + UDP-N-acetylmuramoyl-L-alanyl-D-gamma-glutamyl-meso-2,6-diaminopimelate-D-alanine  (cytosol)
   Genes: k141_50_279

10. UDP-N-acetylmuramoyl-L-alanyl-D-gamma-glutamyl-meso-2,6-diaminopimelate-D-alanine L,D-carboxypeptidase
   H2O + UDP-N-acetylmuramoyl-L-alanyl-D-gamma-glutamyl-meso-2,6-diaminopimelate-D-alanine → D-Alanine + UDP-N-acetylmuramoyl-L-alanyl-D-gamma-glutamyl-meso-2,6-diaminopimelate  (cytosol)
   Genes: k141_40_112

11. Murein D,D-endopeptidase (murein5px4p) (periplasm)
   H2O + Two disacharide linked murein units, pentapeptide crosslinked tetrapeptide (A2pm->D-ala) (middle of chain) → Two linked disacharide pentapeptide and tetrapeptide murein units (uncrosslinked, middle of chain)  (periplasm)
   Genes: k141_29_63

12. Murein D,D-endopeptidase (murein4px4px4p) (periplasm)
   H2O + Three disacharide linked murein units (tetrapeptide crosslinked tetrapeptide (A2pm->D-ala) & tetrapeptide corsslinked tetrapeptide (A2pm->D-ala)) (middle of chain) → Three disacharide linked murein units (tetrapeptide crosslinked tetrapeptide (A2pm->D-ala), one uncrosslinked tetrapaptide) (middle of chain)  (periplasm)
   Genes: k141_29_63

13. Murein lytic transglycosylase (murein4px4p4p) (periplasm)
   Three disacharide linked murein units (tetrapeptide crosslinked tetrapeptide (A2pm->D-ala), one uncrosslinked tetrapaptide) (middle of chain) → N-Acetyl-D-glucosamine(anhydrous)N-Acetylmuramyl-tetrapeptide + Two disacharide linked murein units, tetrapeptide corsslinked tetrapeptide (A2pm->D-ala) (middle of chain)  (periplasm)
   Genes: k141_48_84

14. Murein D,D-endopeptidase (murein4px4p) (periplasm)
   H2O + Two disacharide linked murein units, tetrapeptide corsslinked tetrapeptide (A2pm->D-ala) (middle of chain) → Two linked disacharide tetrapeptide murein units (uncrosslinked, middle of chain)  (periplasm)
   Genes: k141_29_63

15. Murein lytic transglycosylase (murein4p4p) (periplasm)
   Two linked disacharide tetrapeptide murein units (uncrosslinked, middle of chain) → 2 N-Acetyl-D-glucosamine(anhydrous)N-Acetylmuramyl-tetrapeptide  (periplasm)
   Genes: k141_48_84

16. Murein L,D-endopeptidase (murein3px3p) (periplasm)
   H2O + Two disacharide linked murein units, tripeptide crosslinked tripeptide (A2pm->A2pm) (middle of chain) → Two linked disacharide tripeptide murein units (uncrosslinked, middle of chain)  (periplasm)
   Genes: k141_17_75 or k141_47_166 or k141_50_92

17. Murein lytic transglycosylase (murein3p3p) (periplasm)
   Two linked disacharide tripeptide murein units (uncrosslinked, middle of chain) → 2 N-Acetyl-D-glucosamine(anhydrous)N-Acetylmuramyl-tripeptide  (periplasm)
   Genes: k141_48_84

Genes: k141_40_112, k141_61_38, k141_60_48, k141_29_63, k141_17_75, k141_47_166, k141_50_92, k141_48_84, k141_50_279